Organism: Drosophila melanogaster
Category: Metabolic

## Reactions
1. NADH + Dihydroxyacetone phosphate + Hydrogen Ion => NAD + Glycerol 3-phosphate; catalysed by Glycerol-3-phosphate dehydrogenase [NAD(+)], cytoplasmic (Gpdh)
2. Oleoyl-CoA + Glycerol 3-phosphate => Coenzyme A + LPA(18:1(9Z)/0:0); catalysed by BcDNA.GH07066 (mino)
3. Transport: LPA(18:1(9Z)/0:0) [Mitochondrial Outer Membrane] => LPA(18:1(9Z)/0:0) [Endoplasmic Reticulum Membrane]
4. LPA(18:1(9Z)/0:0) + Oleoyl-CoA => Coenzyme A + PA(18:1(9Z)/18:1(9Z)); catalysed by 1-acyl-sn-glycerol-3-phosphate acyltransferase (Agpat1)
5. Water + PA(18:1(9Z)/18:1(9Z)) => DG(18:1(9Z)/18:1(9Z)/0:0) + Phosphate; catalysed by Phosphatidate phosphatase (wun)
6. DG(18:1(9Z)/18:1(9Z)/0:0) + Docosanoyl-CoA => Coenzyme A + TG(18:1(9Z)/18:1(9Z)/22:0); catalysed by O-acyltransferase (CG8112)

## Linked pathways
Glycolysis via Dihydroxyacetone phosphate

## Proteins
Putative phosphatidate phosphatase (wun, Q9V576); BcDNA.GH07066 (mino, Q9Y137); O-acyltransferase (CG8112, Q8MYW9); 1-acyl-sn-glycerol-3-phosphate acyltransferase (Agpat1, Q9VYJ4); Glycerol-3-phosphate dehydrogenase [NAD(+)], cytoplasmic (Gpdh, Q9VML0)

## Metabolites
Coenzyme A; DG(18:1(9Z)/18:1(9Z)/0:0); Dihydroxyacetone phosphate; Docosanoyl-CoA; Glycerol 3-phosphate; Hydrogen Ion; LPA(18:1(9Z)/0:0); NAD; NADH; Oleoyl-CoA; PA(18:1(9Z)/18:1(9Z)); Phosphate; TG(18:1(9Z)/18:1(9Z)/22:0); Water

## Description
A triglyceride (TG, triacylglycerol, TAG, or triacylglyceride) is an ester derived from glycerol and three fatty acids. Triglycerides are the main constituents of body fat in humans and other animals, as well as vegetable fat (Wikipedia). De novo biosynthesis of triglycerides is also known as the phosphatidic acid pathway. All membrane-localized enzymes are coloured dark green in the image. First, dihydroxyacetone phosphate (or glycerone phosphate) from glycolysis is used by the cytoplasmic enzyme glycerol-3-phosphate dehydrogenase [NAD(+)] to synthesize sn-glycerol 3-phosphate. Second, the mitochondrial outer membrane enzyme glycerol-3-phosphate acyltransferase esterifies an acyl-group to the sn-1 position of sn-glycerol 3-phosphate to form 1-acyl-sn-glycerol 3-phosphate (lysophosphatidic acid or LPA). The next three steps are localized to the endoplasmic reticulum membrane. The enzyme 1-acyl-sn-glycerol-3-phosphate acyltransferase converts LPA into phosphatidic acid (1,2-diacyl-sn-glycerol 3-phosphate) by esterifying an acyl-group to the sn-2 position of the glycerol backbone. Next, phosphatidate phosphatase catalyzes the conversion of phosphatidic acid into diacylglycerol. Last, the enzyme diacylglycerol O-acyltransferase synthesizes triacylglycerol from diacylglycerol and a fatty acyl-CoA.

Pathway: De Novo Triacylglycerol Biosynthesis TG(18:1(9Z)/18:1(9Z)/22:0) (SMP0096084, PW097107)